One subsystem of GintestinalisAssemblageADH (maureencarey/paradigm), a genome-scale metabolic model of an organism or community that the file does not name: 9 reactions and 7 genes.
The model file names no subsystems; reactions are grouped by the subsystem or pathway that their identifiers have in BiGG, VMH, KEGG or MetaCyc, so a group may be only a fragment of its pathway.

reaction | equation | compartment | EC | gene rule | PMID
Ureidoglycolate hydrolase | H2O + 2 H+ + (-)-Ureidoglycolate => CO2 + Glyoxylate + 2 Ammonium | cytosol | 3.5.1.116, 3.5.3.19 | DHA2_152307-t26_1-p1 | -
Nitric oxide reductase (rubredoxin) | 2 H+ + 2 Nitric oxide + 2 Rubredoxin reduced => H2O + Nitrous oxide + 2 Rubredoxin oxidized | cytosol | - | DHA2_10358-t26_1-p1 | -
Nitrous oxide reductase (nadh) | H+ + Nitrous oxide + NADH => H2O + Nitrogen + NAD+ | cytosol | 1.7.99.6 | DHA2_3042-t26_1-p1 | -
Nitric oxide dioxygenase | NADH + 2 Nitric oxide + 2 O2 => H+ + NAD+ + 2 Nitrate | cytosol | 1.14.12.17 | DHA2_153759-t26_1-p1 or DHA2_154000-t26_1-p1 | -
Nitric oxide dioxygenase | NADPH + 2 Nitric oxide + 2 O2 => H+ + NADP+ + 2 Nitrate | cytosol | 1.14.12.17 | DHA2_153759-t26_1-p1 or DHA2_154000-t26_1-p1 | -
Nitrite reductase (NADPH) | 4 H+ + 3 NADPH + Nitrite => H2O + 3 NADP+ + Ammonium hydroxide | cytosol | 1.7.1.4 | DHA2_33769-t26_1-p1 | -
Carbamate kinase | ATP + CO2 + Ammonium => ADP + Carbamoyl phosphate + 2 H+ | cytosol | 2.7.2.2 | DHA2_16453-t26_1-p1 | -
NADH:flavorubredoxin oxidoreductase | H+ + NADH + 2 Nitric oxide => H2O + Nitrous oxide + NAD+ | cytosol | 1.7.1.14 | (DHA2_10358-t26_1-p1 and DHA2_33769-t26_1-p1) or DHA2_10358-t26_1-p1 | -
Nitrite reductase (NADH) | 4 H+ + 3 NADH + Nitrite => H2O + 3 NAD+ + Ammonium hydroxide | cytosol | - | DHA2_33769-t26_1-p1 | -

Genes: DHA2_152307-t26_1-p1, DHA2_3042-t26_1-p1, DHA2_10358-t26_1-p1, DHA2_153759-t26_1-p1, DHA2_154000-t26_1-p1, DHA2_33769-t26_1-p1, DHA2_16453-t26_1-p1

Subsystem: Nitrogen metabolism